Inorganic Sulfur Assimilation in Caulobacter vibrioides CB15
Subsystem of Caulobacter_crescentus_CB15_SEED_model (yw595/SEED), a genome-scale metabolic model of Caulobacter vibrioides CB15. It holds 5 reactions and 4 genes.

1. ATP:sulfate adenylyltransferase, EC 2.7.7.4
   ATP + Sulfate + H+ ⇌ PPi + APS  (cytosol)
   Genes: peg.1473 and peg.1474

2. ATP:adenylylsulfate 3'-phosphotransferase, EC 2.7.1.25
   ATP + APS ⇌ ADP + 3-phosphoadenylylsulfate  (cytosol)
   Genes: peg.1473

3. adenosine 3',5'-bisphosphate,sulfite:oxidized-thioredoxin oxidoreductase, EC 1.8.4.8
   3-phosphoadenylylsulfate + trdrd → Adenosine 3-5-bisphosphate + Sulfite + trdox  (cytosol)
   Genes: peg.1117

4. hydrogen-sulfide:NADP+ oxidoreductase, EC 1.8.2.2
   3 NADPH + 4 H+ + Sulfite → 3 H2O + 3 NADP + H2S  (cytosol)
   Genes: peg.1115

5. APSPTi, EC 1.8.4.10
   APS + trdrd → AMP + Sulfite + trdox  (cytosol)
   Genes: peg.1117